Nucleotide metabolism - Haemophilus influenzae CGSHiCZ412602
KEGG pathway hia01232
Organism: Haemophilus influenzae CGSHiCZ412602 (Prokaryotes > Bacteria > other Gammaproteobacteria > Haemophilus)
Genes are placed on KEGG's reference pathway by orthology. The organism may not use every step.
Class: Pathway map

## Deoxyribonucleotide biosynthesis, ADP/GDP/CDP/UDP => dATP/dGTP/dCTP/dUTP (module M00053, complete in this genome)
1. ADP => dADP. dADP + Thioredoxin disulfide + H2O <=> Thioredoxin + ADP (R02017, EC 1.17.4.1). Catalysed by ribonucleoside-diphosphate reductase alpha chain: H733_0825; ribonucleoside-diphosphate reductase beta chain: H733_0824.
2. dADP <=> dATP. ATP + dADP <=> ADP + dATP (R01137, EC 2.7.4.6). Catalysed by nucleoside-diphosphate kinase: H733_1569.
3. New starting compound: GDP => dGDP. dGDP + Thioredoxin disulfide + H2O <=> GDP + Thioredoxin (R02019, EC 1.17.4.1). Catalysed by ribonucleoside-diphosphate reductase alpha chain: H733_0825; ribonucleoside-diphosphate reductase beta chain: H733_0824.
4. dGDP <=> dGTP. ATP + dGDP <=> ADP + dGTP (R01857, EC 2.7.4.6). Catalysed by nucleoside-diphosphate kinase: H733_1569.
5. New starting compound: CDP => dCDP. dCDP + Thioredoxin disulfide + H2O <=> Thioredoxin + CDP (R02024, EC 1.17.4.1). Catalysed by ribonucleoside-diphosphate reductase alpha chain: H733_0825; ribonucleoside-diphosphate reductase beta chain: H733_0824.
6. dCDP <=> dCTP. ATP + dCDP <=> ADP + dCTP (R02326, EC 2.7.4.6). Catalysed by nucleoside-diphosphate kinase: H733_1569.
7. New starting compound: UDP <=> dUDP. dUDP + Thioredoxin disulfide + H2O <=> Thioredoxin + UDP (R02018, EC 1.17.4.1). Catalysed by ribonucleoside-diphosphate reductase alpha chain: H733_0825; ribonucleoside-diphosphate reductase beta chain: H733_0824.
8. dUDP <=> dUTP. ATP + dUDP <=> ADP + dUTP (R02331, EC 2.7.4.6). Catalysed by nucleoside-diphosphate kinase: H733_1569.

## Pyrimidine deoxyribonucleotide biosynthesis, UDP => dTTP (module M00938, complete in this genome)
1. UDP <=> dUDP. Reaction R02018 (H733_0825, H733_0824), as in step 7 of module M00053.
2. dUDP <=> dUTP. Reaction R02331 (H733_1569), as in step 8 of module M00053.
3. dUTP => dUMP. dUTP + H2O <=> dUMP + Diphosphate (R02100, EC 3.6.1.23). Catalysed by dUTP diphosphatase: H733_1483.
4. dUMP => dTMP. dUMP + 5,10-Methylenetetrahydrofolate <=> Dihydrofolate + dTMP (R02101, EC 2.1.1.45). Catalysed by thymidylate synthase: H733_1539.
5. dTMP => dTDP. ATP + dTMP <=> ADP + dTDP (R02094, EC 2.7.4.9). Catalysed by dTMP kinase: H733_0348.
6. dTDP <=> dTTP. ATP + dTDP <=> ADP + dTTP (R02093, EC 2.7.4.6). Catalysed by nucleoside-diphosphate kinase: H733_1569.

## Guanine ribonucleotide biosynthesis, IMP => GDP,GTP (module M00050, complete in this genome)
1. IMP => Xanthosine 5'-phosphate. IMP + NAD+ + H2O <=> Xanthosine 5'-phosphate + NADH + H+ (R01130, EC 1.1.1.205). Catalysed by IMP dehydrogenase: H733_0115.
2. Xanthosine 5'-phosphate => GMP. ATP + Xanthosine 5'-phosphate + Ammonia <=> AMP + Diphosphate + GMP (R01230, EC 6.3.5.2). Catalysed by GMP synthase (glutamine-hydrolysing): H733_0116. Alternatively: ATP + Xanthosine 5'-phosphate + L-Glutamine + H2O <=> AMP + Diphosphate + GMP + L-Glutamate (R01231, EC 6.3.5.2). Catalysed by GMP synthase (glutamine-hydrolysing): H733_0116.
3. GMP <=> GDP. ATP + GMP <=> ADP + GDP (R00332, EC 2.7.4.8). Catalysed by guanylate kinase: H733_0737.
4. GDP <=> GTP. ATP + GDP <=> ADP + GTP (R00330, EC 2.7.4.6). Catalysed by nucleoside-diphosphate kinase: H733_1569.

## Pyrimidine ribonucleotide biosynthesis, UMP => UDP/UTP,CDP/CTP (module M00052, complete in this genome)
1. UMP <=> UDP. ATP + UMP <=> ADP + UDP (R00158, EC 2.7.4.22). Catalysed by uridylate kinase: H733_1388.
2. UDP <=> UTP. ATP + UDP <=> ADP + UTP (R00156, EC 2.7.4.6). Catalysed by nucleoside-diphosphate kinase: H733_1569.
3. UTP => CTP. ATP + UTP + Ammonia <=> ADP + Orthophosphate + CTP (R00571, EC 6.3.4.2). Catalysed by CTP synthase: H733_1377. Alternatively: ATP + UTP + L-Glutamine + H2O <=> ADP + Orthophosphate + CTP + L-Glutamate (R00573, EC 6.3.4.2). Catalysed by CTP synthase: H733_1377.
4. CTP <=> CDP. ATP + CDP <=> ADP + CTP (R00570, EC 2.7.4.6). Catalysed by nucleoside-diphosphate kinase: H733_1569.

## Adenine ribonucleotide biosynthesis, IMP => ADP,ATP (module M00049, complete in this genome)
1. IMP => N6-(1,2-Dicarboxyethyl)-AMP. GTP + IMP + L-Aspartate <=> GDP + Orthophosphate + N6-(1,2-Dicarboxyethyl)-AMP (R01135, EC 6.3.4.4). Catalysed by adenylosuccinate synthase: H733_1222.
2. N6-(1,2-Dicarboxyethyl)-AMP => AMP. N6-(1,2-Dicarboxyethyl)-AMP <=> Fumarate + AMP (R01083, EC 4.3.2.2). Catalysed by adenylosuccinate lyase: H733_0526.
3. AMP <=> ADP. ATP + AMP <=> 2 ADP (R00127, EC 2.7.4.3). Catalysed by adenylate kinase: H733_0244.
4. ADP <=> ATP. ATP + NDP <=> ADP + Nucleoside triphosphate (R00331, EC 2.7.4.6). Catalysed by nucleoside-diphosphate kinase: H733_1569.

## Adenine ribonucleotide degradation, AMP => Urate (module M00958, partly present)
1. AMP => IMP. Reaction R00181. No gene is listed for this step.
2. IMP => Inosine. IMP + H2O <=> Inosine + Orthophosphate (R01126, EC 3.1.3.5). Catalysed by 5'/3'-nucleotidase: H733_0600; 5'-nucleotidase / UDP-sugar diphosphatase: H733_0095.
3. From the substrate of step 1: AMP => Adenosine. AMP + H2O <=> Adenosine + Orthophosphate (R00183, EC 3.1.3.5). Catalysed by 5'/3'-nucleotidase: H733_0600; 5'-nucleotidase / UDP-sugar diphosphatase: H733_0095.
4. Adenosine => Inosine. Adenosine + H2O <=> Inosine + Ammonia (R01560, EC 3.5.4.4). Catalysed by purine-nucleoside/S-methyl-5'-thioadenosine phosphorylase / adenosine deaminase: H733_0059.
5. Inosine <=> Hypoxanthine. Inosine + Orthophosphate <=> Hypoxanthine + alpha-D-Ribose 1-phosphate (R01863, EC 2.4.2.1). Catalysed by purine-nucleoside phosphorylase: H733_0400; purine-nucleoside/S-methyl-5'-thioadenosine phosphorylase / adenosine deaminase: H733_0059.
6. Hypoxanthine => Xanthine. Reaction R01768 or R01769. No gene is listed for this step.
7. Xanthine => Urate. Reaction R02103 or R02107. No gene is listed for this step.

## Guanine ribonucleotide degradation, GMP => Urate (module M00959, partly present)
1. GMP => Guanosine. GMP + H2O <=> Guanosine + Orthophosphate (R01227, EC 3.1.3.5). Catalysed by 5'/3'-nucleotidase: H733_0600; 5'-nucleotidase / UDP-sugar diphosphatase: H733_0095.
2. Guanosine <=> Guanine. Guanosine + Orthophosphate <=> Guanine + alpha-D-Ribose 1-phosphate (R02147, EC 2.4.2.1). Catalysed by purine-nucleoside phosphorylase: H733_0400; purine-nucleoside/S-methyl-5'-thioadenosine phosphorylase / adenosine deaminase: H733_0059.
3. Guanine => Xanthine. Reaction R01676. No gene is listed for this step.
4. Xanthine => Urate. Reaction R02103 or R02107. No gene is listed for this step.

## Further reactions
  Adenine <=> AMP. AMP + Diphosphate <=> Adenine + 5-Phospho-alpha-D-ribose 1-diphosphate (R00190, EC 2.4.2.7). Catalysed by adenine phosphoribosyltransferase: H733_0849.
  Hypoxanthine => IMP. IMP + Diphosphate <=> Hypoxanthine + 5-Phospho-alpha-D-ribose 1-diphosphate (R01132, EC 2.4.2.8). Catalysed by hypoxanthine phosphoribosyltransferase: H733_1303.
  dGTP => Deoxyguanosine. dGTP + H2O <=> Deoxyguanosine + Triphosphate (R01856, EC 3.1.5.1). Catalysed by dGTPase: H733_0925.
  dGMP => Deoxyguanosine. dGMP + H2O <=> Deoxyguanosine + Orthophosphate (R01968, EC 3.1.3.5). Catalysed by 5'/3'-nucleotidase: H733_0600; 5'-nucleotidase / UDP-sugar diphosphatase: H733_0095.
  Deoxyguanosine <=> Guanine. Deoxyguanosine + Orthophosphate <=> Guanine + 2-Deoxy-D-ribose 1-phosphate (R01969, EC 2.4.2.1). Catalysed by purine-nucleoside phosphorylase: H733_0400.
  Guanine => GMP. GMP + Diphosphate <=> Guanine + 5-Phospho-alpha-D-ribose 1-diphosphate (R01229, EC 2.4.2.22, 2.4.2.8). Catalysed by hypoxanthine phosphoribosyltransferase: H733_1303; xanthine phosphoribosyltransferase: H733_0565, H733_0581.
  dGMP <=> dGDP. ATP + dGMP <=> ADP + dGDP (R02090, EC 2.7.4.8). Catalysed by guanylate kinase: H733_0737.
  Uracil => UMP. UMP + Diphosphate <=> Uracil + 5-Phospho-alpha-D-ribose 1-diphosphate (R00966, EC 2.4.2.9). Catalysed by uracil phosphoribosyltransferase: H733_0847; pyrimidine operon attenuation protein / uracil phosphoribosyltransferase: H733_0351.
  UMP => Uridine. UMP + H2O <=> Uridine + Orthophosphate (R00963, EC 3.1.3.5). Catalysed by 5'/3'-nucleotidase: H733_0600; 5'-nucleotidase / UDP-sugar diphosphatase: H733_0095.
  Uridine => UMP. ATP + Uridine <=> ADP + UMP (R00964, EC 2.7.1.48). Catalysed by uridine kinase: H733_0016.
  Uridine => UMP. GTP + Uridine <=> GDP + UMP (R00968, EC 2.7.1.48). Catalysed by uridine kinase: H733_0016.
  Uridine => Uracil. Uridine + H2O <=> Uracil + D-Ribose (R01080, EC 3.2.2.3). Catalysed by inosine/uridine nucleosidase: H733_0385.
  Uridine <=> Uracil. Uridine + Orthophosphate <=> Uracil + alpha-D-Ribose 1-phosphate (R01876, EC 2.4.2.3). Catalysed by uridine phosphorylase: H733_0176.
  CMP => Cytidine. CMP + H2O <=> Cytidine + Orthophosphate (R00511, EC 3.1.3.5). Catalysed by 5'/3'-nucleotidase: H733_0600; 5'-nucleotidase / UDP-sugar diphosphatase: H733_0095.
  Cytidine => CMP. ATP + Cytidine <=> ADP + CMP (R00513, EC 2.7.1.48). Catalysed by uridine kinase: H733_0016.
  CMP <=> CDP. ATP + CMP <=> ADP + CDP (R00512, EC 2.7.4.25). Catalysed by CMP/dCMP kinase: H733_0838.
  Cytidine => CMP. GTP + Cytidine <=> GDP + CMP (R00517, EC 2.7.1.48). Catalysed by uridine kinase: H733_0016.
  Cytidine => Uridine. Cytidine + H2O <=> Uridine + Ammonia (R01878, EC 3.5.4.5). Catalysed by cytidine deaminase: H733_1105.
  dUMP => dUDP. ATP + dUMP <=> ADP + dUDP (R02098, EC 2.7.4.9). Catalysed by dTMP kinase: H733_0348.
  dUMP => Deoxyuridine. dUMP + H2O <=> Deoxyuridine + Orthophosphate (R02102, EC 3.1.3.5). Catalysed by 5'/3'-nucleotidase: H733_0600; 5'-nucleotidase / UDP-sugar diphosphatase: H733_0095.
  Deoxyuridine => dUMP. ATP + Deoxyuridine <=> ADP + dUMP (R02099, EC 2.7.1.21). Catalysed by thymidine kinase: H733_0411.
  dCMP => Deoxycytidine. dCMP + H2O <=> Deoxycytidine + Orthophosphate (R01664, EC 3.1.3.5). Catalysed by 5'/3'-nucleotidase: H733_0600; 5'-nucleotidase / UDP-sugar diphosphatase: H733_0095.
  dCMP <=> dCDP. ATP + dCMP <=> ADP + dCDP (R01665, EC 2.7.4.25). Catalysed by CMP/dCMP kinase: H733_0838.
  Deoxycytidine => Deoxyuridine. Deoxycytidine + H2O <=> Deoxyuridine + Ammonia (R02485, EC 3.5.4.5). Catalysed by cytidine deaminase: H733_1105.
  dCTP => dUTP. dCTP + H2O <=> dUTP + Ammonia (R02325, EC 3.5.4.13). Catalysed by dCTP deaminase: H733_0017.
  dTMP => Thymidine. dTMP + H2O <=> Thymidine + Orthophosphate (R01569, EC 3.1.3.5). Catalysed by 5'/3'-nucleotidase: H733_0600; 5'-nucleotidase / UDP-sugar diphosphatase: H733_0095.
  Thymidine => dTMP. ATP + Thymidine <=> ADP + dTMP (R01567, EC 2.7.1.21). Catalysed by thymidine kinase: H733_0411.
  dTTP => dTMP. dTTP + H2O <=> dTMP + Diphosphate (R11323, EC 3.6.1.9). Catalysed by nucleoside triphosphate diphosphatase: mazG (H733_0352).
  Inosine => Hypoxanthine. Inosine + H2O <=> Hypoxanthine + D-Ribose (R01770, EC 3.2.2.2). Catalysed by inosine/uridine nucleosidase: H733_0385.
  Adenosine <=> Adenine. Adenosine + Orthophosphate <=> Adenine + alpha-D-Ribose 1-phosphate (R01561, EC 2.4.2.1). Catalysed by purine-nucleoside phosphorylase: H733_0400; purine-nucleoside/S-methyl-5'-thioadenosine phosphorylase / adenosine deaminase: H733_0059.
  Xanthine => Xanthosine 5'-phosphate. Xanthosine 5'-phosphate + Diphosphate <=> Xanthine + 5-Phospho-alpha-D-ribose 1-diphosphate (R02142, EC 2.4.2.22, 2.4.2.8). Catalysed by hypoxanthine phosphoribosyltransferase: H733_1303; xanthine phosphoribosyltransferase: H733_0565, H733_0581.
  Xanthosine 5'-phosphate => Xanthosine. Xanthosine 5'-phosphate + H2O <=> Xanthosine + Orthophosphate (R02719, EC 3.1.3.5). Catalysed by 5'/3'-nucleotidase: H733_0600; 5'-nucleotidase / UDP-sugar diphosphatase: H733_0095.
  Xanthosine <=> Xanthine. Xanthosine + Orthophosphate <=> Xanthine + alpha-D-Ribose 1-phosphate (R02297, EC 2.4.2.1). Catalysed by purine-nucleoside phosphorylase: H733_0400.
  ATP => AMP. ATP + H2O <=> AMP + Diphosphate (R00087, EC 3.6.1.9). Catalysed by nucleoside triphosphate diphosphatase: mazG.
  ATP => dATP. ATP + Formate <=> dATP + CO2 + H2O (R11634, EC 1.1.98.6). Catalysed by ribonucleoside-triphosphate reductase (formate): H733_0661.
  GTP => GMP. GTP + H2O <=> GMP + Diphosphate (R00426, EC 3.6.1.9). Catalysed by nucleoside triphosphate diphosphatase: mazG.
  GTP => dGTP. GTP + Formate <=> dGTP + CO2 + H2O (R11633, EC 1.1.98.6). Catalysed by ribonucleoside-triphosphate reductase (formate): H733_0661.
  UTP => UMP. UTP + H2O <=> UMP + Diphosphate (R00662, EC 3.6.1.9). Catalysed by nucleoside triphosphate diphosphatase: mazG.
  UTP => dUTP. UTP + Formate <=> dUTP + CO2 + H2O (R11635, EC 1.1.98.6). Catalysed by ribonucleoside-triphosphate reductase (formate): H733_0661.
  CTP => CMP. CTP + H2O <=> CMP + Diphosphate (R00515, EC 3.6.1.9). Catalysed by nucleoside triphosphate diphosphatase: mazG.
  CTP => dCTP. CTP + Formate <=> dCTP + CO2 + H2O (R11636, EC 1.1.98.6). Catalysed by ribonucleoside-triphosphate reductase (formate): H733_0661.
  XTP => Xanthosine 5'-phosphate. XTP + H2O <=> Xanthosine 5'-phosphate + Diphosphate (R02720, EC 3.6.1.66). Catalysed by XTP/dITP diphosphohydrolase: rdgB (H733_0154).
  dIDP <=> dITP. ATP + dIDP <=> ADP + dITP (R03530, EC 2.7.4.6). Catalysed by nucleoside-diphosphate kinase: H733_1569.
  dITP => 2'-Deoxyinosine 5'-phosphate. dITP + H2O <=> 2'-Deoxyinosine 5'-phosphate + Diphosphate (R03531, EC 3.6.1.66). Catalysed by XTP/dITP diphosphohydrolase: rdgB.
  2'-Deoxyinosine 5'-phosphate => Deoxyinosine. 2'-Deoxyinosine 5'-phosphate + H2O <=> Deoxyinosine + Orthophosphate (R12958, EC 3.1.3.5). Catalysed by 5'/3'-nucleotidase: H733_0600; 5'-nucleotidase / UDP-sugar diphosphatase: H733_0095.
  Deoxyinosine <=> Hypoxanthine. Deoxyinosine + Orthophosphate <=> Hypoxanthine + 2-Deoxy-D-ribose 1-phosphate (R02748, EC 2.4.2.1). Catalysed by purine-nucleoside phosphorylase: H733_0400.
  IDP <=> ITP. ATP + IDP <=> ADP + ITP (R00722, EC 2.7.4.6). Catalysed by nucleoside-diphosphate kinase: H733_1569.
  dAMP <=> dADP. ATP + dAMP <=> ADP + dADP (R01547, EC 2.7.4.3). Catalysed by adenylate kinase: H733_0244.
  dAMP => Deoxyadenosine. dAMP + H2O <=> Deoxyadenosine + Orthophosphate (R02088, EC 3.1.3.5). Catalysed by 5'/3'-nucleotidase: H733_0600; 5'-nucleotidase / UDP-sugar diphosphatase: H733_0095.
  Deoxyadenosine <=> Adenine. Deoxyadenosine + Orthophosphate <=> Adenine + 2-Deoxy-D-ribose 1-phosphate (R02557, EC 2.4.2.1). Catalysed by purine-nucleoside phosphorylase: H733_0400.

## Modules complete in this genome
  Adenine ribonucleotide biosynthesis, IMP => ADP,ATP (M00049)
  Guanine ribonucleotide biosynthesis, IMP => GDP,GTP (M00050)
  Pyrimidine ribonucleotide biosynthesis, UMP => UDP/UTP,CDP/CTP (M00052)
  Deoxyribonucleotide biosynthesis, ADP/GDP/CDP/UDP => dATP/dGTP/dCTP/dUTP (M00053)
  Pyrimidine deoxyribonucleotide biosynthesis, UDP => dTTP (M00938)
